One subsystem of 487.3172 (emmamglass/ProbioticsAndWomensHealth), a genome-scale metabolic model of Neisseria meningitidis: 10 reactions and 14 genes.
The model file names no subsystems; reactions are grouped by the subsystem or pathway that their identifiers have in BiGG, VMH, KEGG or MetaCyc, so a group may be only a fragment of its pathway.
Identifiers like nmi:NMO_1210 are KEGG genes, often of other species, which seem to stand in for this genome's matching genes.

reaction | equation | compartment | EC | gene rule | PMID
N-Succinyl-L-2,6-Diaminoheptanedioate:2-Oxoglutarate Amino-Transferase | N-Succinyl-L-2,6-diaminopimelate + 2-Oxoglutarate <=> N-Succinyl-L-2-amino-6-oxopimelate + L-Glutamate | cytosol | 2.6.1.17 | nmi:NMO_1210 or nmq:NMBM04240196_1268 | -
Succinyl-Coa:2,3,4,5-Tetrahydropyridine-2,6-Dicarboxylate N-Succinyltransferase | tetrahydrodipicolinate + H2O + Succinyl-CoA <=> N-Succinyl-L-2-amino-6-oxopimelate + CoA | cytosol | 2.3.1.117 | nmq:NMBM04240196_0343 or sper:EW093_11820 | -
N-Succinyl-LL-2,6-diaminoheptanedioate amidohydrolase | N-Succinyl-L-2,6-diaminopimelate + H2O <=> LL-2,6-Diaminopimelate + Succinate | cytosol | 3.5.1.18 | nmc:NMC1459 | -
DAPE | LL-2,6-Diaminopimelate <=> meso-2,6-Diaminopimelate | cytosol | 5.1.1.7 | nma:NMA0972 | -
Udp-N-Acetylmuramoyl-L-Alanyl-D-Glutamate:(L)-Meso-2,6-Diaminoheptanedioate Gamma-Ligase (Adp-Forming) | meso-2,6-Diaminopimelate + UDP-N-acetylmuramoyl-L-alanyl-D-glutamate + ATP => UDP-N-acetylmuramoyl-L-alanyl-D-gamma-glutamyl-meso-2-6-diaminopimelate + ADP + Phosphate + H+ | cytosol | 6.3.2.13 | nms:NMBM01240355_0423 | -
UDP-N-acetylmuramoyl-L-alanyl-D-glutamyl-meso-2,6-diaminopimeloyl-D-alanyl-D-alanine synthetase | ATP + Ala-Ala + UDP-N-acetylmuramoyl-L-alanyl-D-gamma-glutamyl-meso-2-6-diaminopimelate <=> ADP + Phosphate + H+ + UDP-N-acetylmuramoyl-L-alanyl-D-glutamyl-6-carboxy-L-lysyl-D-alanyl- D-alanine | cytosol | 6.3.2.10, 6.3.2.15 | nmp:NMBB_0457 or halk:CUU95_12670 or hmo:HM1_1592 or net:Neut_0908 | -
DAP-decarboxylase | H+ + meso-2,6-Diaminopimelate => L-Lysine + CO2 | cytosol | 4.1.1.20 | nms:NMBM01240355_1907 | -
(S)-2,3,4,5-tetrahydropyridine-2,6-dicarboxylate:NAD(P)+ oxidoreductase | NAD + tetrahydrodipicolinate <=> Dihydrodipicolinate + NADH + H+ | cytosol | 1.3.1.26 | nmw:NMAA_1777 | -
(S)-2,3,4,5-tetrahydropyridine-2,6-dicarboxylate:NAD(P)+ oxidoreductase | NADP + tetrahydrodipicolinate <=> NADPH + H+ + Dihydrodipicolinate | cytosol | 1.3.1.26 | nmw:NMAA_1777 | -
Acetyl-CoA:L-2,3,4,5-tetrahydrodipicolinate N2-acetyltransferase | H2O + Acetyl-CoA + tetrahydrodipicolinate <=> L-2-Acetamido-6-oxopimelate + CoA | cytosol | 2.3.1.89 | bsj:UP17_06915 | -

Genes: nms:NMBM01240355_0423, nmi:NMO_1210, nmq:NMBM04240196_1268, nmc:NMC1459, nmp:NMBB_0457, halk:CUU95_12670, hmo:HM1_1592, net:Neut_0908, nma:NMA0972, nmq:NMBM04240196_0343, sper:EW093_11820, nms:NMBM01240355_1907, nmw:NMAA_1777, bsj:UP17_06915

Subsystem: Lysine biosynthesis